2702.147 (emmamglass/Gardnerella_Pangenome), a genome-scale metabolic model of Gardnerella vaginalis: subsystems with one or two reactions
The model file names no subsystems; reactions are grouped by the subsystem or pathway that their identifiers have in BiGG, VMH, KEGG or MetaCyc, so a group may be only a fragment of its pathway.
Identifiers like gva:HMPREF0424_0917 are KEGG genes, often of other species, which seem to stand in for this genome's matching genes.

Nitrogen metabolism
1. ATP:carbamate phosphotransferase (rxn01016_c), EC 2.7.2.2
   Carbamate + ATP <=> ADP + Carbamoylphosphate  (cytosol)
   Genes: gva:HMPREF0424_0917 or haxi:HAALTHF_04080n or gva:HMPREF0424_0918
2. reduced ferredoxin:dinitrogen oxidoreductase (ATP-hydrolysing) (rxn06874_c), EC 1.18.6.1
   N2 + 16 H2O + 16 ATP + 8 Reducedferredoxin <=> H2 + 16 ADP + 16 Phosphate + 2 NH3 + 6 H+ + 8 Oxidizedferredoxin  (cytosol)
   Genes: lfp:Y981_09060

Pentose and glucuronate interconversions
1. GALU (rxn38117_c), EC 2.7.7.9
   UTP + Glucose-1-phosphate <=> UDP-glucose + PPi  (cytosol)
   Genes: gva:HMPREF0424_0790
2. 2-Dehydro-3-Deoxy-D-Pentonate Glycolaldehyde-Lyase (Pyruvate-Forming) (rxn01306_c), EC 4.1.2.28
   2-Dehydro-3-deoxy-D-xylonate <=> Pyruvate + Glycolaldehyde  (cytosol)
   Genes: est:DN752_12410

Ubiquinone and other terpenoid-quinone biosynthesis
1. rxn04673 (rxn04673_c), EC 2.5.1.-
   1-4-Dihydroxy-2-naphthoate + Phytyl diphosphate => Demethylphylloquinone + CO2 + PPi + 2 H+  (cytosol)
   Genes: gva:HMPREF0424_0615
2. Tyrosine Transaminase (rxn37937_c), EC 2.6.1.1, 2.6.1.5, 2.6.1.57
   2-Oxoglutarate + L-Tyrosine <=> L-Glutamate + p-hydroxyphenylpyruvate  (cytosol)
   Genes: gva:HMPREF0424_0235 or gva:HMPREF0424_1220

Ascorbate and aldarate metabolism
1. rxn07486 (rxn07486_c), EC 2.7.1.69
   L-Ascorbate + Protein N-pros-phosphohistidine <=> L-Ascorbate 6-phosphate + Protein histidine  (cytosol)
   Genes: gva:HMPREF0424_0633 or gva:HMPREF0424_1267 or gva:HMPREF0424_1264 or gva:HMPREF0424_1266

Sulfur metabolism
1. alkanesulfonate, reduced-FMN:oxygen oxidoreductase (rxn07204_c), EC 1.14.14.5
   Alkanesulfonate + O2 + FMNH2 <=> FMN + Sulfite + RCHO + H2O  (cytosol)
   Genes: pam:PANA_1376

D-Alanine metabolism
1. ALAR (rxn38030_c), EC 5.1.1.1
   L-Alanine <=> D-Alanine  (cytosol)
   Genes: rrs:RoseRS_2559 or coa:DR71_1499 or gva:HMPREF0424_1052
2. ALAALAr (rxn38070_c), EC 6.3.2.4
   ATP + 2 D-Alanine => Ala-Ala + ADP + Phosphate + H+  (cytosol)
   Genes: gva:HMPREF0424_1233

glycerol degradation V
1. Phosphoenolpyruvate:glycerone phosphotransferase (rxn00745_c), EC 2.7.1.121
   Glycerone + Phosphoenolpyruvate => Glycerone-phosphate + Pyruvate  (cytosol)
   Genes: aey:CDG81_05300

Benzoate degradation
1. 4-Carboxymethylbut-3-en-4-olide enol-lactonohydrolase (rxn02144_c), EC 3.1.1.24
   3-oxoadipate-enol-lactone + H2O <=> 3-Oxoadipate + H+  (cytosol)
   Genes: gau:GAU_3020

Biosynthesis of ansamycins
1. 1-deoxy-1-imino-D-erythrose 4-phosphate synthase (rxn38499_c), EC 2.2.1.1
   Aminofructose 6-phosphate + ribose-5-phosphate <=> Iminoerythrose 4-phosphate + Sedoheptulose7-phosphate  (cytosol)
   Genes: apv:Apar_0129 or gva:HMPREF0424_0902

Histidine metabolism
1. 5-Amino-2-oxopentanoate:2-oxoglutarate aminotransferase (rxn38148_c), EC 2.6.1.9
   imidazole acetol-phosphate + L-Glutamate <=> L-histidinol-phosphate + 2-Oxoglutarate  (cytosol)
   Genes: gva:HMPREF0424_0235
2. L-Histidine Carboxy-Lyase (Histamine-Forming) (rxn00866_c), EC 4.1.1.22, 4.1.1.28
   H+ + L-Histidine => Histamine + CO2  (cytosol)

Styrene degradation
1. Acrylamidase (rxn38278_c), EC 3.5.1.4
   Acrylamide + H2O => Acrylate + NH3  (cytosol)
   Genes: vei:Veis_0353 or lagg:B0E33_10030

Tryptophan metabolism
1. Indole Acetamide Hydrolase (rxn38702_c), EC 3.5.1.4
   Indole-3-acetamide + H2O => Indoleacetate + NH3  (cytosol)
   Genes: vei:Veis_0353 or lagg:B0E33_10030
2. Acetyl-CoA:aralkylamine N-acetyltransferase (rxn02084_c), EC 2.3.1.87
   Serotonin + Acetyl-CoA => N-Acetylserotonin + CoA + H+  (cytosol)
   Genes: sff:FOB90_08355

superpathway of seleno-compound metabolism
1. O3-Acetyl-L-serine acetate-lyase (adding hydrogen sulfide) (rxn35480_c), EC 2.5.1.47
   O-Acetyl-L-serine + Selenide <=> Acetate + Selenocysteine  (cytosol)
   Genes: gva:HMPREF0424_0549 or pfla:Pflav_073950

lactose degradation II
1. 3-Ketolactose Hydrolase (rxn38162_c), EC 3.2.1.23
   3-Ketolactose + H2O <=> 3-Keto-beta-D-galactose + beta-D-Glucose  (cytosol)
   Genes: bbf:BBB_0459 or bbp:BBPR_0482

enterobacterial common antigen biosynthesis
1. Udp-N-Acetyl-D-Glucosamine:Undecaprenyl-Phosphate N-Acetyl-D-Glucosamine Phosphotransferase (rxn08040_c), EC 2.7.8.33
   UDP-N-acetylglucosamine + Undecaprenylphosphate <=> Undecaprenyl diphospho N-acetyl-glucosamine + UMP  (cytosol)
   Genes: gva:HMPREF0424_1083

molybdenum cofactor biosynthesis
1. ATP:molybdopterin adenylyltransferase (rxn16574_c), EC 2.7.7.75
   Molybdopterin + ATP <=> 5'-O-{[({[(5aR,8R,9aR)-2-amino-4-oxo-6-sulfanyl-7-sulfido-3,5,5a,8,9a,10-hexahydro-4H-pyrano[3,2-g]pteridin-8-yl]methoxy}phosphinato)oxy]phosphinato}adenosine + PPi  (cytosol)
   Genes: bbay:A4V04_07180
2. Adenylyl-Molybdopterin:Molybdate Molybdate Transferase (Amp-Forming) (rxn16583_c), EC 2.10.1.1
   Molybdate + H+ + 5'-O-{[({[(5aR,8R,9aR)-2-amino-4-oxo-6-sulfanyl-7-sulfido-3,5,5a,8,9a,10-hexahydro-4H-pyrano[3,2-g]pteridin-8-yl]methoxy}phosphinato)oxy]phosphinato}adenosine <=> Mo-molybdopterin + H2O + AMP  (cytosol)
   Genes: aai:AARI_04680 or iva:Isova_2221

Taurine and hypotaurine metabolism
1. Acetyl-Coa:Phosphate Acetyltransferase (rxn34298_c), EC 2.3.1.8
   Phosphate + Acetyl-CoA <=> Acetylphosphate + CoA  (cytosol)
   Genes: gva:HMPREF0424_0624
2. Acetate Kinase (Ec:2.7.2.1) (rxn34299_c), EC 2.7.2.15
   ATP + Acetate <=> ADP + Acetylphosphate  (cytosol)
   Genes: gva:HMPREF0424_0623

Nitrotoluene degradation
1. rxn07824 (rxn07824_c), EC 1.12.99.6, 1.2.7.1, 1.2.99.2
   2,4-Diamino-6-nitrotoluene <=> 2,4-Diamino-6-hydroxylaminotoluene  (cytosol)
   Genes: cthm:CFE_0172

Chlorocyclohexane and chlorobenzene degradation
1. Chloroacetic acid halidohydrolase (rxn03599_c), EC 3.8.1.2, 3.8.1.3
   Chloroacetic acid + H2O <=> Cl- + Glycolate + H+  (cytosol)
   Genes: gva:HMPREF0424_0848

Biotin metabolism
1. Biotin:CoA ligase (AMP-forming) (rxn00792_c), EC 6.2.1.11, 6.3.4.10, 6.3.4.11
   BIOT + ATP => Biotinyl-5-AMP + PPi  (cytosol)
   Genes: wci:WS105_0555 or gva:HMPREF0424_1201
2. Biotinyl-5'-AMP:apo-[carboxylase] ligase (AMP-forming) (rxn06864_c), EC 6.3.4.10, 6.3.4.11, 6.3.4.15
   Apo-[carboxylase] + Biotinyl-5-AMP <=> Holo-[carboxylase] + AMP + 2 H+  (cytosol)
   Genes: wci:WS105_0555 or gva:HMPREF0424_1201

Glyoxylate and dicarboxylate metabolism
1. Phosphoglycolate Phosphatase, Glyoxysomal (rxn35247_c), EC 3.1.3.18
   2-Phosphoglycolate + H2O => Phosphate + Glycolate  (cytosol)
   Genes: cgy:CGLY_10085 or gva:HMPREF0424_0795
2. Formyltetrahydrofolate Hydrolase (rxn32194_c), EC 3.5.1.10
   H2O + 10-Formyltetrahydrofolate <=> Formate + H+ + Tetrahydrofolate  (cytosol)
   Genes: hje:HacjB3_04890

Steroid hormone biosynthesis
1. Estrone 3-sulfate sulfohydrolase (rxn02798_c), EC 3.1.6.1, 3.1.6.2
   Estrone 3-sulfate + H2O => Estrone + Sulfate + H+  (cytosol)
   Genes: vir:X953_15095

cyanate degradation
1. Carbonic acid hydro-lyase (rxn37640_c), EC 4.2.1.1
   H+ + H2CO3 <=> H2O + CO2  (cytosol)
   Genes: gvh:HMPREF9231_0030

Chloroalkane and chloroalkene degradation
1. Reduced Ferredoxin:Acetylene Oxidoreductase (Atp-Hydrolysing) (rxn06926_c), EC 1.18.6.1
   Ethyne + H2O + ATP + H+ + Reducedferredoxin <=> Ethylene + ADP + Phosphate + Oxidizedferredoxin  (cytosol)
   Genes: lfp:Y981_09060
2. cis-3-Chloro-2-propene-1-ol:NAD+ oxidoreductase (rxn14089_c), EC 1.1.1.1
   cis-3-Chloro-2-propene-1-ol + NAD <=> cis-3-Chloroallyl aldehyde + NADH + H+  (cytosol)
   Genes: gva:HMPREF0424_0254

Caprolactam degradation
1. epsilon-Caprolactone lactonohydrolase (rxn02663_c), EC 3.1.1.-, 3.1.1.17
   2-Oxepanone + H2O => 6-Hydroxyhexanoate + H+  (cytosol)
   Genes: lmoi:VV02_08280

N-Glycan biosynthesis
1. GDPmannose:dolichyl-phosphate O-beta-D-mannosyltransferase (rxn05918_c), EC 2.4.1.83
   Dolichyl phosphate + H+ + GDP-mannose <=> Dolichyl phosphate D-mannose + GDP  (cytosol)
   Genes: nsr:NS506_07821

Cyanoamino acid metabolism
1. (R)-Prunasin beta-D-glucohydrolase (rxn15343_c), EC 3.2.1.118
   H2O + (R)-Prunasin <=> Mandelonitrile + ALPHA-D-GLUCOSE  (cytosol)
   Genes: noa:BKM31_32915
2. amygdalin beta-glucosidase (rxn15387_c), EC 3.2.1.117
   (R)-Prunasin + ALPHA-D-GLUCOSE <=> (R)-Amygdalin + H2O  (cytosol)
   Genes: noa:BKM31_32915

Phenylpropanoid biosynthesis
1. Beta-D-Glucosyl-2-Coumarinate Glucohydrolase (rxn33569_c), EC 3.2.1.21
   beta-D-Glucosyl-2-coumarinate + H2O <=> 2-Coumarinate + beta-D-Glucose  (cytosol)
   Genes: noa:BKM31_32915

Butirosin and neomycin biosynthesis
1. FMN reductase (rxn13939_c), EC 1.5.1.-, 1.5.1.29, 1.5.1.38
   NADPH + FMN + H+ <=> NADP + FMNH2  (cytosol)
   Genes: gvg:HMPREF0421_20229

Naphthalene degradation
1. Alcohol:Nad+ Oxidoreductase (rxn31891_c), EC 1.1.1.1
   (2-Naphthyl)methanol + NAD <=> 2-Naphthaldehyde + NADH + H+  (cytosol)
   Genes: gva:HMPREF0424_0254
2. 1-Hydroxymethylnaphthalene:Nad+ Oxidoreductase (rxn04726_c), EC 1.1.1.1
   1-Naphthalenemethanol + NAD <=> 1-Naphthaldehyde + NADH + H+  (cytosol)
   Genes: gva:HMPREF0424_0254

Fatty Acid Degradation
1. primary_alcohol:NAD+ oxidoreductase (rxn05871_c), EC 1.1.1.1, 1.1.1.71
   1-Alcohol + NAD <=> NADH + H+ + RCHO  (cytosol)
   Genes: gva:HMPREF0424_0254
2. Acetyl-Coa C-Acyltransferase, Putative / 3-Ketoacyl-Coa Thiolase, Putative (rxn31210_c), EC 2.3.1.9
   2 Acetyl-CoA <=> Acetoacetyl-CoA + CoA  (cytosol)
   Genes: gva:HMPREF0424_0362

Butanoate metabolism
1. butanal dehydrogenase (rxn34627_c), EC 1.2.1.10, 1.2.1.57, 1.2.1.87
   Butanal + NAD + CoA <=> Butyryl-CoA + NADH + H+  (cytosol)
   Genes: gva:HMPREF0424_0254
2. 4-Hydroxybutanoate:NAD+ oxidoreductase (rxn38972_c), EC 1.1.1.61, 1.2.1.16
   4-Oxobutanoate + NADH + H+ <=> 4-Hydroxybutanoate + NAD  (cytosol)
   Genes: gva:HMPREF0424_0561

Glutathione metabolism
1. Cytosol Aminopeptidase (rxn31689_c), EC 3.4.11.1, 3.4.11.2, 3.4.11.23
   R-S-Cysteinylglycine + H2O <=> R-S-Alanine + Glycine  (cytosol)
   Genes: gvh:HMPREF9231_0348
2. L-cysteinylglycine dipeptidase (rxn32991_c), EC 3.4.11.1, 3.4.11.2, 3.4.11.23
   Cys-Gly + H2O <=> Glycine + L-Cysteine  (cytosol)
   Genes: gvh:HMPREF9231_0348

Fatty acid elongation
1. Acetyl-Coa C-Acyltransferase, Putative / 3-Ketoacyl-Coa Thiolase, Putative (rxn19980_c), EC 2.3.1.16, 2.3.1.9
   Acetyl-CoA + Butyryl-CoA <=> 3-Oxohexanoyl-CoA + CoA  (cytosol)
   Genes: gva:HMPREF0424_0362

Zeatin biosynthesis
1. delta2-isopentenyl-diphosphate:tRNA isopentenyltransferase (rxn14073_c), EC 2.5.1.75
   tRNA + DMAPP <=> tRNA containing 6-isopentenyladenosine + PPi  (cytosol)
   Genes: gva:HMPREF0424_1090

Synthesis and degradation of ketone bodies
1. Hydroxymethylglutaryl Coa Synthase, Mitochondrial (rxn30395_c), EC 2.3.3.10, 4.1.3.5
   H2O + Acetyl-CoA + Acetoacetyl-CoA => CoA + H+ + HMG-CoA  (cytosol)
   Genes: gva:HMPREF0424_0359

L-methionine biosynthesis I
1. rxn42332_c
   (2R)-2-azaniumyl-4-{[(2R)-2-azaniumyl-2-carboxylatoethyl]sulfanyl}butanoate <=> Homocysteine + Dehydroalanine  (cytosol)

Steroid biosynthesis
1. (S)-2,3-Epoxysqualene mutase (cyclizing, cycloartenol-forming) (rxn02291_c), EC 5.4.99.8
   Squalene 2,3-oxide <=> Cycloartenol  (cytosol)

oleate biosynthesis III (cyanobacteria)
1. glycerol-3-phosphate acyltransferase (C18:0) (rxn34959_c)
   Glycerol-3-phosphate + Stearoyl-[acyl-carrier protein] <=> 1-octadecanoyl-sn-glycerol 3-phosphate + ACP  (cytosol)

lovastatin biosynthesis
1. Acyl-Coa:Malonyl-Coa C-Acyltransferase (Decarboxylating, Oxoacyl- And Enoyl-Reducing, Thioester-Hydrolysing) (rxn07217_c), EC 2.3.1.161
   11 NADPH + S-Adenosyl-L-methionine + Acetyl-CoA + 18 H+ + 8 Malonyl-CoA => 6 H2O + 11 NADP + 9 CoA + 8 CO2 + S-Adenosyl-homocysteine + Dihydromonacolin L  (cytosol)

hydrogen sulfide biosynthesis II (mammalian)
1. rxn45238_c
   L-Cysteine <=> H2S + (2R)-2-azaniumyl-4-{[(2R)-2-azaniumyl-2-carboxylatoethyl]sulfanyl}butanoate  (cytosol)

pyruvate to cytochrome bo oxidase electron transfer
1. Ubiquinol Oxidase (rxn12494_c), EC 1.10.3.-
   2 Ubiquinol-8 [extracellular] + O2 [extracellular] + 4 H+ [extracellular] => 2 Ubiquinone-8 [cytosol] + 2 H2O [cytosol] + 4 H+ [cytosol]

assimilatory sulfate reduction II
1. SULFITE-REDUCTASE-FERREDOXIN-RXN (rxn27266_c), EC 1.8.7.1
   3 H2O + H2S + 6 Oxidized-ferredoxins <=> 6 H+ + Sulfite + 6 Reduced-ferredoxins  (cytosol)

superpathway of coenzyme A biosynthesis III (mammals)
1. type III pantothenate kinase (rxn42076_c), EC 2.7.1.33
   ADP + H+ => ATP + PAN  (cytosol)

stearate biosynthesis III (fungi)
1. rxn40849_c
   CoA + Stearoyl-[acyl-carrier protein] <=> strcoa + ACP  (cytosol)

superpathway of chorismate metabolism
1. rxn47399_c, EC 2.6.1.85
   L-Glutamate => L-Glutamine + Chorismate  (cytosol)

indolmycin biosynthesis
1. rxn46162_c, EC 2.6.1.99
   Pyruvate + L-Tryptophan => L-Alanine  (cytosol)

nitrogen fixation I (ferredoxin)
1. NITROGENASE-RXN (rxn20289_c), EC 1.18.6.1
   16 H2O + 16 ATP + N2 + 8 Reduced-ferredoxins <=> 16 ADP + 16 Phosphate + 2 NH3 + 6 H+ + H2 + 8 Oxidized-ferredoxins  (cytosol)

hydrogen production I
1. bifurcating [FeFe] hydrogenase (rxn22535_c), EC 1.12.1.4
   NAD + 2 H2 + 2 Oxidized-ferredoxins <=> NADH + 3 H+ + 2 Reduced-ferredoxins  (cytosol)

sulfur oxidation II (Fe+3-dependent)
1. SULFFEOXIDO-RXN (rxn27261_c)
   4 fe3 + S-Sulfanylglutathione + 3 H2O => GSH + 5 H+ + Sulfite + 4 Fe2+  (cytosol)

histamine degradation
1. rxn44609_c, EC 2.1.1.8
   Histamine + S-Adenosyl-L-methionine => S-Adenosyl-homocysteine + H+  (cytosol)

sulfide oxidation IV (metazoa)
1. rxn40668_c
   GSH + H2S2O3 <=> Sulfite + S-Sulfanylglutathione  (cytosol)

archaetidylserine and archaetidylethanolamine biosynthesis
1. rxn45744_c
   (2S)-2,3-bis{[(3R,7R,11R)-3,7,11,15-tetramethylhexadecyl]oxy}propyl phosphate + 16 Oxidized-ferredoxins <=> 2,3-Bis-O-(geranylgeranyl)glycerol 1-phosphate + 16 H+ + 16 Reduced-ferredoxins  (cytosol)